One subsystem of AGORA2 Bacillus cereus VDM021, a genome-scale metabolic model of Bacillus cereus VDM021, version 2.01: 25 reactions and 38 genes.

1. aspartate kinase, irreversible
   L-aspartate + ATP → 4-Phospho-L-aspartate + ADP  (cytosol)
   Genes: 1085386.3.2118.peg or 1085386.3.4386.peg

2. aspartate-semialdehyde dehydrogenase, EC 1.2.1.11
   L-Aspartate 4-semialdehyde + Nicotinamide adenine dinucleotide phosphate + hydrogenphosphate ⇌ 4-Phospho-L-aspartate + proton + Nicotinamide adenine dinucleotide phosphate - reduced  (cytosol)
   Genes: 1085386.3.4387_2.peg

3. choline dehydrogenase, EC 1.1.1.-, 1.1.1.1
   Choline + Nicotinamide adenine dinucleotide → betaine aldehyde + proton + Nicotinamide adenine dinucleotide - reduced  (cytosol)
   Genes: KOY_RS22990 or KOY_RS23890

4. betaine-aldehyde dehydrogenase, EC 1.2.1.8
   betaine aldehyde + Water + Nicotinamide adenine dinucleotide → glycine betaine + 2 proton + Nicotinamide adenine dinucleotide - reduced  (cytosol)
   Genes: KOY_RS07015 or KOY_RS17490

5. betaine-aldehyde dehydrogenase, EC 1.2.1.8
   betaine aldehyde + Water + Nicotinamide adenine dinucleotide phosphate → glycine betaine + 2 proton + Nicotinamide adenine dinucleotide phosphate - reduced  (cytosol)
   Genes: KOY_RS07015 or KOY_RS17490

6. Creatine amidinohydrolase
   creatine + Water ⇌ Sarcosine + Urea  (cytosol)
   Genes: KOY_RS09260

7. sarcosine oxidase, EC 1.5.3.1
   Water + O2 + Sarcosine → formaldehyde + Glycine + Hydrogen peroxide  (cytosol)
   Genes: unknown gene and (KOY_RS13815 or KOY_RS13820)

8. glycine-cleavage complex, EC 1.4.4.2
   Glycine + proton + Lipoylprotein → S-Aminomethyldihydrolipoylprotein + Carbon dioxide  (cytosol)
   Genes: (KOY_RS03065 or KOY_RS22320) or (KOY_RS22325 or KOY_RS03060)

9. glycine cleavage complex, EC 2.1.2.10
   S-Aminomethyldihydrolipoylprotein + 5,6,7,8-Tetrahydrofolate → Dihydrolipolprotein + 5,10-Methylenetetrahydrofolate + Ammonium  (cytosol)
   Genes: (KOY_RS00480 and KOY_RS22330) or (KOY_RS03035 or WP_016132268.1)

10. glycine-cleavage complex, EC 1.8.1.4
   Dihydrolipolprotein + Nicotinamide adenine dinucleotide → proton + Lipoylprotein + Nicotinamide adenine dinucleotide - reduced  (cytosol)
   Genes: (KOY_RS00480 and unknown gene) or ((KOY_RS03065 or KOY_RS22320) and KOY_RS00480 and (KOY_RS22325 or KOY_RS03060))

11. Glycine Hydroxymethyltransferase, Reversible, EC 2.1.2.1
   L-serine + 5,6,7,8-Tetrahydrofolate ⇌ Glycine + Water + 5,10-Methylenetetrahydrofolate  (cytosol)
   Genes: 1085386.3.432.peg

12. glycine C-acetyltransferase irreversible
   Acetyl-CoA + Glycine → L-2-amino-3-oxobutanoic acid + Coenzyme A  (cytosol)
   Genes: 1085386.3.1172_4.peg

13. L-Serine hydro-lyase (adding homocysteine)
   Hydrogen sulfide + L-serine → L-cysteine + Water  (cytosol)
   Genes: KOY_RS23000

14. pro-D[c]:oxygen oxidoreductase (deaminating), EC 1.4.3.3
   O2 + D-proline → 1-pyrroline-2-carboxylate + Hydrogen peroxide + proton  (cytosol)
   Genes: KOY_RS13800

15. glycerate dehydrogenase, EC 1.1.1.29
   proton + 3-hydroxypyruvate + Nicotinamide adenine dinucleotide - reduced ⇌ D-glycerate + Nicotinamide adenine dinucleotide  (cytosol)
   Genes: (KOY_RS00045 or KOY_RS07315) or (KOY_RS00045 or KOY_RS07315) or (KOY_RS00045 or KOY_RS07315)

16. Glycerate dehydrogenase (NADP), EC 1.1.1.79, 1.1.1.81
   proton + 3-hydroxypyruvate + Nicotinamide adenine dinucleotide phosphate - reduced ⇌ D-glycerate + Nicotinamide adenine dinucleotide phosphate  (cytosol)
   Genes: (KOY_RS00045 or KOY_RS07315) or (KOY_RS00045 or KOY_RS07315)

17. homoserine dehydrogenase (NADH), EC 1.1.1.3
   L-homoserine + Nicotinamide adenine dinucleotide ⇌ L-Aspartate 4-semialdehyde + proton + Nicotinamide adenine dinucleotide - reduced  (cytosol)
   Genes: 1085386.3.2315.peg or 1085386.3.2939.peg or 1085386.3.521.peg

18. homoserine dehydrogenase (NADPH), EC 1.1.1.3
   L-homoserine + Nicotinamide adenine dinucleotide phosphate ⇌ L-Aspartate 4-semialdehyde + proton + Nicotinamide adenine dinucleotide phosphate - reduced  (cytosol)
   Genes: 1085386.3.2315.peg or 1085386.3.2939.peg or 1085386.3.521.peg

19. homoserine kinase, EC 2.7.1.39
   ATP + L-homoserine → ADP + proton + O-phosphonato-L-homoserine(2-)  (cytosol)
   Genes: 1085386.3.1958_6.peg or 1085386.3.2317_6.peg

20. Threonine Synthase, EC 4.2.3.1
   Water + O-phosphonato-L-homoserine(2-) → hydrogenphosphate + L-threonine  (cytosol)
   Genes: 1085386.3.2316.peg or 1085386.3.520.peg

21. L-threonine dehydrogenase, EC 1.1.1.103
   Nicotinamide adenine dinucleotide + L-threonine → L-2-amino-3-oxobutanoic acid + proton + Nicotinamide adenine dinucleotide - reduced  (cytosol)
   Genes: 1085386.3.1173.peg

22. L-Threonine Deaminase, EC 4.3.1.19
   L-threonine → 2-Oxobutanoate + Ammonium  (cytosol)
   Genes: 1085386.3.2160_3.peg or 1085386.3.975_1.peg

23. 3-Phospho-D-glycerateNAD+ 2-oxidoreductase, EC 1.1.1.95
   3-Phospho-D-glycerate + Nicotinamide adenine dinucleotide ⇌ 3-phosphonatooxypyruvate(3-) + proton + Nicotinamide adenine dinucleotide - reduced  (cytosol)
   Genes: 1085386.3.3567.peg

24. Phosphoserine Transaminase, EC 2.6.1.52
   3-phosphonatooxypyruvate(3-) + L-glutamate → 2-Oxoglutarate + O-Phospho-L-serine  (cytosol)
   Genes: 1085386.3.3568_2.peg

25. d_Serine deaminase, EC 4.3.1.18
   D-serine → Ammonium + Pyruvate  (cytosol)
   Genes: KOY_RS08950 or WP_016114310.1

Subsystem: Glycine, serine, alanine, and threonine metabolism